Organism: Bos taurus
Category: Metabolic

Description:
A triglyceride (TG, triacylglycerol, TAG, or triacylglyceride) is an ester derived from glycerol and three fatty acids. Triglycerides are the main constituents of body fat in humans and other animals, as well as vegetable fat. They are also present in the blood to enable the bidirectional transference of adipose fat and blood glucose from the liver, and are a major component of human skin oils (Wikipedia). De novo biosynthesis of triglycerides is also known as the phosphatidic acid pathway, and it is mainly associated with the liver and adipose tissue. All membrane-localized enzymes are coloured dark green in the image. First, dihydroxyacetone phosphate (or glycerone phosphate) from glycolysis is used by the cytosolic enzyme glycerol-3-phosphate dehydrogenase [NAD(+)] to synthesize sn-glycerol 3-phosphate. Second, the mitochondrial outer membrane enzyme glycerol-3-phosphate acyltransferase esterifies an acyl-group to the sn-1 position of sn-glycerol 3-phosphate to form 1-acyl-sn-glycerol 3-phosphate (lysophosphatidic acid or LPA). The next three steps are localized to the endoplasmic reticulum membrane. The enzyme 1-acyl-sn-glycerol-3-phosphate acyltransferase converts LPA into phosphatidic acid (1,2-diacyl-sn-glycerol 3-phosphate) by esterifying an acyl-group to the sn-2 position of the glycerol backbone. Next, magnesium-dependent phosphatidate phosphatase catalyzes the conversion of phosphatidic acid into diacylglycerol. Last, the enzyme diacylglycerol O-acyltransferase synthesizes triacylglycerol from diacylglycerol and a fatty acyl-CoA.

Proteins:
Glycerol-3-phosphate dehydrogenase [NAD(+)], cytoplasmic (GPD1, Q5EA88); Dihydroxyacetone phosphate acyltransferase (GNPAT, A4IF87); Lipin 1 (LPIN1, E1BPE8); Diacylglycerol O-acyltransferase 1 (DGAT1, Q8MK44); 1-acyl-sn-glycerol-3-phosphate acyltransferase alpha (AGPAT1, Q95JH2)

Metabolites:
Arachidonyl-CoA; Coenzyme A; DG(16:1(9Z)/18:3(9Z,12Z,15Z)/0:0); Dihydroxyacetone phosphate; Glycerol 3-phosphate; Hydrogen Ion; LPA(16:1(9Z)/0:0); NAD; NADH; PA(16:1(9Z)/18:3(9Z,12Z,15Z)); Palmitoleyl-CoA; Phosphate; TG(16:1(9Z)/18:3(9Z,12Z,15Z)/20:4(5Z,8Z,11Z,14Z)); Water; alpha-Linolenoyl-CoA

Reactions and transport:
1. NADH + Dihydroxyacetone phosphate + Hydrogen Ion => NAD + Glycerol 3-phosphate; catalysed by Glycerol-3-phosphate dehydrogenase [NAD(+)], cytoplasmic (GPD1)
2. Palmitoleyl-CoA + Glycerol 3-phosphate => Coenzyme A + LPA(16:1(9Z)/0:0); catalysed by Dihydroxyacetone phosphate acyltransferase (GNPAT)
3. Transport: LPA(16:1(9Z)/0:0) [Mitochondrial Outer Membrane] => LPA(16:1(9Z)/0:0) [Endoplasmic Reticulum Membrane]
4. LPA(16:1(9Z)/0:0) + alpha-Linolenoyl-CoA => Coenzyme A + PA(16:1(9Z)/18:3(9Z,12Z,15Z)); catalysed by 1-acyl-sn-glycerol-3-phosphate acyltransferase alpha (AGPAT1)
5. Water + PA(16:1(9Z)/18:3(9Z,12Z,15Z)) => DG(16:1(9Z)/18:3(9Z,12Z,15Z)/0:0) + Phosphate; catalysed by Lipin 1 (LPIN1)
6. DG(16:1(9Z)/18:3(9Z,12Z,15Z)/0:0) + Arachidonyl-CoA => Coenzyme A + TG(16:1(9Z)/18:3(9Z,12Z,15Z)/20:4(5Z,8Z,11Z,14Z)); catalysed by Diacylglycerol O-acyltransferase 1 (DGAT1)

Linked pathways:
Glycolysis via Dihydroxyacetone phosphate

Pathway: De Novo Triacylglycerol Biosynthesis TG(16:1(9Z)/18:3(9Z,12Z,15Z)/20:4(5Z,8Z,11Z,14Z)) (SMP0074364, PW075380)